# Carbon metabolism - Lagenorhynchus albirostris (white-beaked dolphin)
KEGG pathway lalb01200
Organism: Lagenorhynchus albirostris (white-beaked dolphin) (Eukaryotes > Animals > Mammals > Artiodactyla)
Projected from a reference pathway through KEGG orthologs, so not all of it need apply to this organism.
Class: Pathway map

Pentose phosphate pathway (Pentose phosphate cycle) (module M00004, complete in this genome):
1) beta-D-Glucose 6-phosphate => D-Glucono-1,5-lactone 6-phosphate. beta-D-Glucose 6-phosphate + NADP+ <=> D-Glucono-1,5-lactone 6-phosphate + NADPH + H+ (R02736, EC 1.1.1.363, 1.1.1.49). Catalysed by glucose-6-phosphate 1-dehydrogenase: G6PD (132513394); hexose-6-phosphate dehydrogenase: H6PD (132515259). Alternatively: beta-D-Glucose 6-phosphate + NAD+ <=> D-Glucono-1,5-lactone 6-phosphate + NADH + H+ (R10907, EC 1.1.1.363). Catalysed by glucose-6-phosphate 1-dehydrogenase: G6PD.
2) D-Glucono-1,5-lactone 6-phosphate => 6-Phospho-D-gluconate. D-Glucono-1,5-lactone 6-phosphate + H2O <=> 6-Phospho-D-gluconate (R02035, EC 3.1.1.31). Catalysed by 6-phosphogluconolactonase: PGLS (132517459); hexose-6-phosphate dehydrogenase: H6PD.
3) 6-Phospho-D-gluconate => D-Ribulose 5-phosphate. 6-Phospho-D-gluconate + NADP+ <=> D-Ribulose 5-phosphate + CO2 + NADPH + H+ (R01528, EC 1.1.1.44). Catalysed by 6-phosphogluconate dehydrogenase: PGD (132515245). Alternatively: 6-Phospho-D-gluconate + NAD+ <=> D-Ribulose 5-phosphate + CO2 + NADH + H+ (R10221, EC 1.1.1.343). Catalysed by 6-phosphogluconate dehydrogenase: PGD.
4) D-Ribulose 5-phosphate <=> D-Xylulose 5-phosphate (R01529, EC 5.1.3.1). Catalysed by ribulose-phosphate 3-epimerase: 132519215, RPE (132522128).
5) From the product of step 3: D-Ribulose 5-phosphate <=> D-Ribose 5-phosphate. D-Ribose 5-phosphate <=> D-Ribulose 5-phosphate (R01056, EC 5.3.1.6). Catalysed by ribose 5-phosphate isomerase A: RPIA (132531892).
6) D-Ribose 5-phosphate + D-Xylulose 5-phosphate <=> Sedoheptulose 7-phosphate + D-Glyceraldehyde 3-phosphate. Sedoheptulose 7-phosphate + D-Glyceraldehyde 3-phosphate <=> D-Ribose 5-phosphate + D-Xylulose 5-phosphate (R01641, EC 2.2.1.1). Catalysed by transketolase: TKTL1 (132514012), TKTL2 (132519586), TKT (132526919).
7) Sedoheptulose 7-phosphate + D-Glyceraldehyde 3-phosphate <=> D-Erythrose 4-phosphate + D-Fructose 6-phosphate (R08575, EC 2.2.1.2). Catalysed by transaldolase: TALDO1 (132525495).
8) D-Erythrose 4-phosphate + D-Xylulose 5-phosphate <=> D-Fructose 6-phosphate + D-Glyceraldehyde 3-phosphate. D-Fructose 6-phosphate + D-Glyceraldehyde 3-phosphate <=> D-Erythrose 4-phosphate + D-Xylulose 5-phosphate (R01067, EC 2.2.1.1). Catalysed by transketolase: TKTL1, TKTL2, TKT.
9) D-Fructose 6-phosphate <=> alpha-D-Glucose 6-phosphate. alpha-D-Glucose 6-phosphate <=> D-Fructose 6-phosphate (R13199, EC 5.3.1.9). Catalysed by glucose-6-phosphate isomerase: GPI (132510090).
10) alpha-D-Glucose 6-phosphate <=> beta-D-Glucose 6-phosphate (R02739, EC 5.3.1.9). Catalysed by glucose-6-phosphate isomerase: GPI.

Glycolysis (Embden-Meyerhof pathway), glucose => pyruvate (module M00001, complete in this genome):
1) alpha-D-Glucose => alpha-D-Glucose 6-phosphate. ATP + alpha-D-Glucose <=> ADP + alpha-D-Glucose 6-phosphate (R01786, EC 2.7.1.1, 2.7.1.2). Catalysed by hexokinase: HK1 (132506810), HKDC1 (132507174), HK3 (132517318), HK2 (132531085); glucokinase: GCK (132524865). Alternatively: alpha-D-Glucose + ADP <=> alpha-D-Glucose 6-phosphate + AMP (R09085, EC 2.7.1.147). Catalysed by ADP-dependent glucokinase: ADPGK (132522932).
2) alpha-D-Glucose 6-phosphate <=> D-Fructose 6-phosphate. Reaction R13199 (GPI), as in step 9 of module M00004.
3) D-Fructose 6-phosphate => D-Fructose 1,6-bisphosphate. ATP + D-Fructose 6-phosphate <=> ADP + D-Fructose 1,6-bisphosphate (R00756, EC 2.7.1.11). Catalysed by 6-phosphofructokinase 1: PFKL (132521376), PFKP (132524449), PFKM (132529635).
4) D-Fructose 1,6-bisphosphate <=> Glycerone phosphate + D-Glyceraldehyde 3-phosphate (R01068, EC 4.1.2.13). Catalysed by fructose-bisphosphate aldolase, class I: ALDOA (132505553), ALDOC (132510756), ALDOB (132522819).
5) Glycerone phosphate <=> D-Glyceraldehyde 3-phosphate. D-Glyceraldehyde 3-phosphate <=> Glycerone phosphate (R01015, EC 5.3.1.1). Catalysed by triosephosphate isomerase (TIM): TPI1 (132529919).
6) D-Glyceraldehyde 3-phosphate <=> 3-Phospho-D-glyceroyl phosphate. D-Glyceraldehyde 3-phosphate + Orthophosphate + NAD+ <=> 3-Phospho-D-glyceroyl phosphate + NADH + H+ (R01061, EC 1.2.1.12). Catalysed by glyceraldehyde 3-phosphate dehydrogenase (phosphorylating): GAPDH (132530042).
7) 3-Phospho-D-glyceroyl phosphate <=> 3-Phospho-D-glycerate. ATP + 3-Phospho-D-glycerate <=> ADP + 3-Phospho-D-glyceroyl phosphate (R01512, EC 2.7.2.3). Catalysed by phosphoglycerate kinase: PGK1 (132512867), 132515500.
8) 3-Phospho-D-glycerate <=> 2-Phospho-D-glycerate. 2-Phospho-D-glycerate <=> 3-Phospho-D-glycerate (R01518, EC 5.4.2.11). Catalysed by 2,3-bisphosphoglycerate-dependent phosphoglycerate mutase: PGAM1 (132506798), PGAM2 (132524895).
9) 2-Phospho-D-glycerate <=> Phosphoenolpyruvate. 2-Phospho-D-glycerate <=> Phosphoenolpyruvate + H2O (R00658, EC 4.2.1.11). Catalysed by enolase 1/2/3: ENO3 (132511852), ENO1 (132515264), ENO2 (132529916); enolase 4: ENO4 (132507082).
10) Phosphoenolpyruvate => Pyruvate. ATP + Pyruvate <=> ADP + Phosphoenolpyruvate (R00200, EC 2.7.1.40). Catalysed by pyruvate kinase: PKM (132522802); pyruvate kinase isozymes R/L: PKLR (132515928).

Citrate cycle (TCA cycle, Krebs cycle) (module M00009, complete in this genome):
1) Acetyl-CoA + Oxaloacetate <=> Citrate. Citrate + CoA <=> Acetyl-CoA + H2O + Oxaloacetate (R00351, EC 2.3.3.1). Catalysed by citrate synthase: CS (132529418).
2) Citrate => Isocitrate. Citrate <=> cis-Aconitate + H2O (R01325, EC 4.2.1.3). Catalysed by aconitate hydratase: ACO1 (132523705), ACO2 (132528662). Then: Isocitrate <=> cis-Aconitate + H2O (R01900, EC 4.2.1.3). Catalysed by aconitate hydratase: ACO1, ACO2. Alternatively: Citrate <=> Isocitrate (R01324, EC 4.2.1.3). Catalysed by aconitate hydratase: ACO1, ACO2.
3) Isocitrate => 2-Oxoglutarate. Isocitrate + NADP+ <=> Oxalosuccinate + NADPH + H+ (R01899, EC 1.1.1.42). Catalysed by isocitrate dehydrogenase: IDH1 (132522130), IDH2 (132525635). Then: Oxalosuccinate <=> 2-Oxoglutarate + CO2 (R00268, EC 1.1.1.42). Catalysed by isocitrate dehydrogenase: IDH1, IDH2. Alternatively: Isocitrate + NADP+ <=> 2-Oxoglutarate + CO2 + NADPH + H+ (R00267, EC 1.1.1.42). Catalysed by isocitrate dehydrogenase: IDH1, IDH2. Alternatively: Isocitrate + NAD+ <=> 2-Oxoglutarate + CO2 + NADH + H+ (R00709, EC 1.1.1.41). Catalysed by isocitrate dehydrogenase (NAD+): IDH3B (132506428), IDH3G (132513914), IDH3A (132523643), 132525897.
4) 2-Oxoglutarate + Enzyme N6-(lipoyl)lysine => [Dihydrolipoyllysine-residue succinyltransferase] S-succinyldihydrolipoyllysine. 2-Oxoglutarate + Thiamin diphosphate <=> 3-Carboxy-1-hydroxypropyl-ThPP + CO2 (R00621, EC 1.2.4.2). Catalysed by 2-oxoglutarate dehydrogenase E1 component: OGDHL (132506887), OGDH (132524879). Then: 3-Carboxy-1-hydroxypropyl-ThPP + Enzyme N6-(lipoyl)lysine <=> [Dihydrolipoyllysine-residue succinyltransferase] S-succinyldihydrolipoyllysine + Thiamin diphosphate (R03316, EC 1.2.4.2). Catalysed by 2-oxoglutarate dehydrogenase E1 component: OGDHL, OGDH. Alternatively: 2-Oxoglutarate + Enzyme N6-(lipoyl)lysine <=> [Dihydrolipoyllysine-residue succinyltransferase] S-succinyldihydrolipoyllysine + CO2 (R01700, EC 1.2.4.2). Catalysed by 2-oxoglutarate dehydrogenase E1 component: OGDHL, OGDH.
5) [Dihydrolipoyllysine-residue succinyltransferase] S-succinyldihydrolipoyllysine => Succinyl-CoA + Enzyme N6-(dihydrolipoyl)lysine. Succinyl-CoA + Enzyme N6-(dihydrolipoyl)lysine <=> CoA + [Dihydrolipoyllysine-residue succinyltransferase] S-succinyldihydrolipoyllysine (R02570, EC 2.3.1.61). Catalysed by 2-oxoglutarate dehydrogenase E2 component (dihydrolipoamide succinyltransferase): DLST (132512977).
6) Enzyme N6-(dihydrolipoyl)lysine => Enzyme N6-(lipoyl)lysine. Enzyme N6-(dihydrolipoyl)lysine + NAD+ <=> Enzyme N6-(lipoyl)lysine + NADH + H+ (R07618, EC 1.8.1.4). Catalysed by dihydrolipoyl dehydrogenase: 132514715, DLD (132524830).
7) Succinyl-CoA <=> Succinate. GTP + Succinate + CoA <=> GDP + Orthophosphate + Succinyl-CoA (R00432, EC 6.2.1.4). Catalysed by succinyl-CoA synthetase alpha subunit: SUCLG1 (132531539); succinyl-CoA synthetase beta subunit: SUCLA2 (132508799), 132524411, SUCLG2 (132526858). Alternatively: ITP + Succinate + CoA <=> IDP + Orthophosphate + Succinyl-CoA (R00727, EC 6.2.1.4). Catalysed by succinyl-CoA synthetase alpha subunit: SUCLG1; succinyl-CoA synthetase beta subunit: SUCLA2, 132524411, SUCLG2.
8) Succinate <=> Fumarate. Quinone + Succinate <=> Hydroquinone + Fumarate (R02164, EC 1.3.5.1). Catalysed by succinate dehydrogenase (ubiquinone) flavoprotein subunit: SDHA (132518775); succinate dehydrogenase (ubiquinone) iron-sulfur subunit: SDHB (132515181); succinate dehydrogenase (ubiquinone) cytochrome b560 subunit: SDHC (132511428), 132520019; succinate dehydrogenase (ubiquinone) membrane anchor subunit: 132512621, SDHD (132526306).
9) Fumarate <=> (S)-Malate. (S)-Malate <=> Fumarate + H2O (R01082, EC 4.2.1.2). Catalysed by fumarate hydratase, class II: FH (132508509).
10) (S)-Malate <=> Oxaloacetate. (S)-Malate + NAD+ <=> Oxaloacetate + NADH + H+ (R00342, EC 1.1.1.37). Catalysed by malate dehydrogenase: MDH1 (132531497); malate dehydrogenase: MDH2 (132506046).

Glycine cleavage system (module M00621, complete in this genome):
1) Glycine + Lipoylprotein <=> [Protein]-S8-aminomethyldihydrolipoyllysine + CO2 (R03425, EC 1.4.4.2). Catalysed by glycine cleavage system P protein (glycine dehydrogenase): GLDC (132523635).
2) [Protein]-S8-aminomethyldihydrolipoyllysine + Tetrahydrofolate <=> Dihydrolipoylprotein + 5,10-Methylenetetrahydrofolate + Ammonia (R04125, EC 2.1.2.10). Catalysed by glycine cleavage system T protein (aminomethyltransferase): AMT (132527013).
3) Dihydrolipoylprotein => Lipoylprotein. Dihydrolipoylprotein + NAD+ <=> Lipoylprotein + NADH + H+ (R03815, EC 1.8.1.4). Catalysed by dihydrolipoyl dehydrogenase: 132514715, DLD.
4) From the substrate of step 2: Glycine + Tetrahydrofolate => Ammonia + 5,10-Methylenetetrahydrofolate. Glycine + Tetrahydrofolate + NAD+ <=> 5,10-Methylenetetrahydrofolate + Ammonia + CO2 + NADH + H+ (R01221, EC 1.4.1.27). Catalysed by glycine cleavage system P protein (glycine dehydrogenase): GLDC; dihydrolipoyl dehydrogenase: 132514715, DLD; glycine cleavage system T protein (aminomethyltransferase): AMT.

Serine biosynthesis, glycerate-3P => serine (module M00020, complete in this genome):
1) 3-Phospho-D-glycerate => 3-Phosphonooxypyruvate. 3-Phospho-D-glycerate + NAD+ <=> 3-Phosphonooxypyruvate + NADH + H+ (R01513, EC 1.1.1.95). Catalysed by D-3-phosphoglycerate dehydrogenase / 2-oxoglutarate reductase: PHGDH (132514462).
2) 3-Phosphonooxypyruvate => O-Phospho-L-serine. O-Phospho-L-serine + 2-Oxoglutarate <=> 3-Phosphonooxypyruvate + L-Glutamate (R04173, EC 2.6.1.52). Catalysed by phosphoserine aminotransferase: PSAT1 (132522861).
3) O-Phospho-L-serine => L-Serine. O-Phospho-L-serine + H2O <=> L-Serine + Orthophosphate (R00582, EC 3.1.3.3). Catalysed by phosphoserine phosphatase: PSPH (132505882).

Propanoyl-CoA metabolism, propanoyl-CoA => succinyl-CoA (module M00741, complete in this genome):
1) Propanoyl-CoA => (S)-Methylmalonyl-CoA. ATP + Propanoyl-CoA + HCO3- <=> ADP + Orthophosphate + (S)-Methylmalonyl-CoA (R01859, EC 6.4.1.3). Catalysed by propionyl-CoA carboxylase alpha subunit: PCCA (132508530); propionyl-CoA carboxylase beta subunit: PCCB (132520920).
2) (S)-Methylmalonyl-CoA => (R)-Methylmalonyl-CoA. (R)-Methylmalonyl-CoA <=> (S)-Methylmalonyl-CoA (R02765, EC 5.1.99.1). Catalysed by methylmalonyl-CoA/ethylmalonyl-CoA epimerase: MCEE (132532364).
3) (R)-Methylmalonyl-CoA <=> Succinyl-CoA (R00833, EC 5.4.99.2). Catalysed by methylmalonyl-CoA mutase: MMUT (132527421).

Reductive pentose phosphate cycle (Calvin cycle) (module M00165, partly present):
1) CO2 + D-Ribulose 1,5-bisphosphate => 3-Phospho-D-glycerate. Reaction R00024. No gene is listed for this step.
2) 3-Phospho-D-glycerate <=> 3-Phospho-D-glyceroyl phosphate. Reaction R01512 (PGK1, 132515500), as in step 7 of module M00001.
3) 3-Phospho-D-glyceroyl phosphate <=> D-Glyceraldehyde 3-phosphate. Reaction R01061 (GAPDH), as in step 6 of module M00001.
4) D-Glyceraldehyde 3-phosphate <=> Glycerone phosphate. Reaction R01015 (TPI1), as in step 5 of module M00001.
5) D-Glyceraldehyde 3-phosphate + Glycerone phosphate <=> D-Fructose 1,6-bisphosphate. Reaction R01068 (ALDOA, ALDOC, ALDOB), as in step 4 of module M00001.
6) D-Fructose 1,6-bisphosphate => D-Fructose 6-phosphate. D-Fructose 1,6-bisphosphate + H2O <=> D-Fructose 6-phosphate + Orthophosphate (R00762, EC 3.1.3.11). Catalysed by fructose-1,6-bisphosphatase I: FBP2 (132523769), FBP1 (132523771).
7) D-Fructose 6-phosphate + D-Glyceraldehyde 3-phosphate <=> D-Erythrose 4-phosphate + D-Xylulose 5-phosphate. Reaction R01067 (TKTL1, TKTL2, TKT), as in step 8 of module M00004.
8) D-Erythrose 4-phosphate + Glycerone phosphate => Sedoheptulose 1,7-bisphosphate. Sedoheptulose 1,7-bisphosphate <=> Glycerone phosphate + D-Erythrose 4-phosphate (R01829, EC 4.1.2.13). Catalysed by fructose-bisphosphate aldolase, class I: ALDOA, ALDOC, ALDOB.
9) From the product of step 7: D-Erythrose 4-phosphate + D-Fructose 6-phosphate <=> Sedoheptulose 7-phosphate + D-Glyceraldehyde 3-phosphate. Reaction R08575 (TALDO1), as in step 7 of module M00004.
10) From the product of step 8: Sedoheptulose 1,7-bisphosphate => Sedoheptulose 7-phosphate. Reaction R01845. No gene is listed for this step.
11) Sedoheptulose 7-phosphate + D-Glyceraldehyde 3-phosphate <=> D-Ribose 5-phosphate + D-Xylulose 5-phosphate. Reaction R01641 (TKTL1, TKTL2, TKT), as in step 6 of module M00004.
12) D-Ribose 5-phosphate <=> D-Ribulose 5-phosphate. Reaction R01056 (RPIA), as in step 5 of module M00004.
13) From the product of step 11: D-Xylulose 5-phosphate <=> D-Ribulose 5-phosphate. Reaction R01529 (132519215, RPE), as in step 4 of module M00004.
14) D-Ribulose 5-phosphate => D-Ribulose 1,5-bisphosphate. Reaction R01523. No gene is listed for this step.

Photorespiration (module M00532, partly present):
1) D-Ribulose 1,5-bisphosphate => 2-Phosphoglycolate + 3-Phospho-D-glycerate. Reaction R03140. No gene is listed for this step.
2) 2-Phosphoglycolate => Glycolate. 2-Phosphoglycolate + H2O <=> Glycolate + Orthophosphate (R01334, EC 3.1.3.18). Catalysed by phosphoglycolate phosphatase: PGP (132506445).
3) Glycolate + Oxygen <=> Glyoxylate + Hydrogen peroxide (R00475, EC 1.1.3.15). Catalysed by (S)-2-hydroxy-acid oxidase: HAO1 (132505973), HAO2 (132515999).
4) Hydrogen peroxide => Oxygen. 2 Hydrogen peroxide <=> Oxygen + 2 H2O (R00009, EC 1.11.1.6). Catalysed by catalase: CAT (132525864).
5) From the product of step 3: Glyoxylate + L-Glutamate => 2-Oxoglutarate + Glycine. Glycine + 2-Oxoglutarate <=> Glyoxylate + L-Glutamate (R00372, EC 2.6.1.44). Catalysed by alanine-glyoxylate transaminase / (R)-3-amino-2-methylpropionate-pyruvate transaminase: AGXT2 (132518003); alanine-glyoxylate transaminase / serine-glyoxylate transaminase / serine-pyruvate transaminase: AGXT (132521573).
* Alternative to step 5: Glyoxylate => Glycine. L-Alanine + Glyoxylate <=> Pyruvate + Glycine (R00369, EC 2.6.1.44). Catalysed by alanine-glyoxylate transaminase / (R)-3-amino-2-methylpropionate-pyruvate transaminase: AGXT2; alanine-glyoxylate transaminase / serine-glyoxylate transaminase / serine-pyruvate transaminase: AGXT.
6) Glycine => L-Serine. 5,10-Methylenetetrahydrofolate + Glycine + H2O <=> Tetrahydrofolate + L-Serine (R00945, EC 2.1.2.1). Catalysed by glycine hydroxymethyltransferase: SHMT1 (132511763), SHMT2 (132529389).
7) L-Serine + Glyoxylate <=> Hydroxypyruvate + Glycine (R00588, EC 2.6.1.45). Catalysed by alanine-glyoxylate transaminase / serine-glyoxylate transaminase / serine-pyruvate transaminase: AGXT.
8) Hydroxypyruvate => D-Glycerate. Reaction R01388 or R01392. No gene is listed for this step.
9) D-Glycerate => 3-Phospho-D-glycerate. Reaction R01514. No gene is listed for this step.
10) From the product of step 7: Glycine => Ammonia. Reaction R01221 (GLDC, 132514715, DLD, AMT), as in step 4 of module M00621.

Malonate semialdehyde pathway, propanoyl-CoA => acetyl-CoA (module M00013, partly present):
1) Propanoyl-CoA => Propenoyl-CoA. Electron-transferring flavoprotein + Propanoyl-CoA <=> Reduced electron-transferring flavoprotein + Propenoyl-CoA (R04432, EC 1.3.8.1). Catalysed by butyryl-CoA dehydrogenase: ACADS (132532150). Alternatively: Propanoyl-CoA + Oxygen <=> Propenoyl-CoA + Hydrogen peroxide (R12356, EC 1.3.3.6). Catalysed by acyl-CoA oxidase: ACOX1 (132511098), ACOX3 (132520058).
2) Propenoyl-CoA => 3-Hydroxypropionyl-CoA. 3-Hydroxypropionyl-CoA <=> Propenoyl-CoA + H2O (R03045, EC 4.2.1.17). Catalysed by enoyl-CoA hydratase: ECHS1 (132507135).
3) 3-Hydroxypropionyl-CoA => 3-Hydroxypropanoate. 3-Hydroxypropanoate + CoA <=> 3-Hydroxypropionyl-CoA + H2O (R03158, EC 3.1.2.4). Catalysed by 3-hydroxyisobutyryl-CoA hydrolase: HIBCH (132522222).
4) 3-Hydroxypropanoate => 3-Oxopropanoate. Reaction R01608. No gene is listed for this step.
5) 3-Oxopropanoate => Acetyl-CoA. 3-Oxopropanoate + CoA + NAD+ <=> Acetyl-CoA + CO2 + NADH + H+ (R00705, EC 1.2.1.18, 1.2.1.27). Catalysed by malonate-semialdehyde dehydrogenase (acetylating) / methylmalonate-semialdehyde dehydrogenase: ALDH6A1 (132514430). Alternatively: 3-Oxopropanoate + CoA + NADP+ <=> Acetyl-CoA + CO2 + NADPH + H+ (R00706, EC 1.2.1.18). Catalysed by malonate-semialdehyde dehydrogenase (acetylating) / methylmalonate-semialdehyde dehydrogenase: ALDH6A1.

C4-dicarboxylic acid cycle, NAD - malic enzyme type (module M00171, partly present):
1) Phosphoenolpyruvate => Oxaloacetate. Reaction R00345. No gene is listed for this step.
2) Oxaloacetate <=> L-Aspartate. L-Aspartate + 2-Oxoglutarate <=> Oxaloacetate + L-Glutamate (R00355, EC 2.6.1.1). Catalysed by aspartate aminotransferase, cytoplasmic: GOT1 (132507097), GOT1L1 (132512733); aspartate aminotransferase, mitochondrial: GOT2 (132510268).
3) L-Aspartate <=> Oxaloacetate. Reaction R00355 (GOT1, GOT1L1, GOT2), as in step 2 of module M00171.
4) Oxaloacetate <=> (S)-Malate. Reaction R00342 (MDH1, MDH2), as in step 10 of module M00009.
5) (S)-Malate <=> Pyruvate. (S)-Malate + NAD+ <=> Pyruvate + CO2 + NADH + H+ (R00214, EC 1.1.1.38). Catalysed by malate dehydrogenase (oxaloacetate-decarboxylating): ME2 (132504167).
6) Pyruvate <=> L-Alanine. L-Alanine + 2-Oxoglutarate <=> Pyruvate + L-Glutamate (R00258, EC 2.6.1.2). Catalysed by alanine transaminase: GPT (132508305), GPT2 (132509194).
7) L-Alanine <=> Pyruvate. Reaction R00258 (GPT, GPT2), as in step 6 of module M00171.
8) Pyruvate => Phosphoenolpyruvate. Reaction R00206. No gene is listed for this step.

Further reactions:
* Crotonoyl-CoA <=> (S)-3-Hydroxybutanoyl-CoA. (S)-3-Hydroxybutanoyl-CoA <=> Crotonoyl-CoA + H2O (R03026, EC 4.2.1.17). Catalysed by enoyl-CoA hydratase: ECHS1.
* Acetoacetyl-CoA <=> Acetyl-CoA. 2 Acetyl-CoA <=> CoA + Acetoacetyl-CoA (R00238, EC 2.3.1.9). Catalysed by acetyl-CoA C-acetyltransferase: ACAT1 (132526281), ACAT2 (132530256).
* (2S)-Ethylmalonyl-CoA <=> (2R)-Ethylmalonyl-CoA (R09979, EC 5.1.99.1). Catalysed by methylmalonyl-CoA/ethylmalonyl-CoA epimerase: MCEE.
* Pyruvate => Oxaloacetate. ATP + Pyruvate + HCO3- <=> ADP + Orthophosphate + Oxaloacetate (R00344, EC 6.4.1.1). Catalysed by pyruvate carboxylase: PC (132525582).
* D-Glycerate => 2-Phospho-D-glycerate. D-Glycerate + ATP <=> 2-Phospho-D-glycerate + ADP (R08572, EC 2.7.1.165). Catalysed by glycerate 2-kinase: GLYCTK (132527999).
* Acetate => Acetyl-CoA. ATP + Acetate + CoA <=> AMP + Diphosphate + Acetyl-CoA (R00235, EC 6.2.1.1). Catalysed by acetyl-CoA synthetase: ACSS1 (132505166), ACSS2 (132506346).
* Glycerone => Glycerone phosphate. ATP + Glycerone <=> ADP + Glycerone phosphate (R01011, EC 2.7.1.29). Catalysed by triose/dihydroxyacetone kinase / FAD-AMP lyase (cyclizing): TKFC (132525754).
* (S)-Malate <=> Pyruvate + CO2. (S)-Malate + NADP+ <=> Pyruvate + CO2 + NADPH + H+ (R00216, EC 1.1.1.40). Catalysed by malate dehydrogenase (oxaloacetate-decarboxylating)(NADP+): ME3 (132526213), ME1 (132530297).
* D-Ribose 5-phosphate <=> 5-Phospho-alpha-D-ribose 1-diphosphate. ATP + D-Ribose 5-phosphate <=> AMP + 5-Phospho-alpha-D-ribose 1-diphosphate (R01049, EC 2.7.6.1). Catalysed by ribose-phosphate pyrophosphokinase: PRPS2 (132512923), PRPS1 (132513535), PRPS1L1 (132524283).
* 2-Oxoglutarate <=> L-Glutamate. L-Glutamate + NADP+ + H2O <=> 2-Oxoglutarate + Ammonia + NADPH + H+ (R00248, EC 1.4.1.3). Catalysed by glutamate dehydrogenase (NAD(P)+): GLUD1 (132507603).
* Pyruvate => Acetyl-CoA. Pyruvate + CoA + NAD+ <=> Acetyl-CoA + CO2 + NADH + H+ (R00209, EC 1.2.1.104). Catalysed by pyruvate dehydrogenase E1 component subunit alpha: 132513855, PDHA1 (132513856), PDHA2 (132519185); pyruvate dehydrogenase E1 component subunit beta: PDHB (132526884); dihydrolipoyl dehydrogenase: 132514715, DLD; pyruvate dehydrogenase E2 component (dihydrolipoyllysine-residue acetyltransferase): DLAT (132526303).
* Butanoyl-CoA => Crotonoyl-CoA. Butanoyl-CoA + FAD <=> FADH2 + Crotonoyl-CoA (R01175, EC 1.3.3.6, 1.3.8.1). Catalysed by acyl-CoA oxidase: ACOX1, ACOX3; butyryl-CoA dehydrogenase: ACADS.
* 2-Oxoglutarate => Succinyl-CoA. 2-Oxoglutarate + CoA + NAD+ <=> Succinyl-CoA + CO2 + NADH + H+ (R08549, EC 1.2.1.105). Catalysed by 2-oxoglutarate dehydrogenase E1 component: OGDHL, OGDH; dihydrolipoyl dehydrogenase: 132514715, DLD; 2-oxoglutarate dehydrogenase E2 component (dihydrolipoamide succinyltransferase): DLST.
* alpha-D-Glucose 6-phosphate <=> beta-D-Fructose 6-phosphate (R02740, EC 5.3.1.9). Catalysed by glucose-6-phosphate isomerase: GPI.
* L-Serine => Ammonia + Pyruvate. L-Serine <=> Pyruvate + Ammonia (R00220, EC 4.3.1.17, 4.3.1.19). Catalysed by L-serine/L-threonine ammonia-lyase: SDSL (132504103), SDS (132532370).
* Ammonia => Carbamoyl phosphate. 2 ATP + Ammonia + CO2 + H2O <=> 2 ADP + Orthophosphate + Carbamoyl phosphate (R00149, EC 6.3.4.16). Catalysed by carbamoyl-phosphate synthase (ammonia): CPS1 (132521659).
* D-Gluconic acid => 6-Phospho-D-gluconate. ATP + D-Gluconic acid <=> ADP + 6-Phospho-D-gluconate (R01737, EC 2.7.1.12). Catalysed by gluconokinase: IDNK (132523748).
* Formaldehyde => Formate. S-Formylglutathione + H2O <=> Formate + Glutathione (R00527, EC 3.1.2.12). Catalysed by S-formylglutathione hydrolase: ESD (132508888).
* D-Glucono-1,5-lactone => D-Gluconic acid. D-Glucono-1,5-lactone + H2O <=> D-Gluconic acid (R01519, EC 3.1.1.17). Catalysed by gluconolactonase: RGN (132513497).

Modules complete in this genome:
* Serine biosynthesis, glycerate-3P => serine (M00020)
* Citrate cycle, first carbon oxidation, oxaloacetate => 2-oxoglutarate (M00010)
* Citrate cycle, second carbon oxidation, 2-oxoglutarate => oxaloacetate (M00011)
* Glycolysis, core module involving three-carbon compounds (M00002)
* Pentose phosphate pathway (Pentose phosphate cycle) (M00004)
* PRPP biosynthesis, ribose-5P => PRPP (M00005)
* Pentose phosphate pathway, oxidative phase, glucose-6P => ribulose-5P (M00006)
* Glycolysis (Embden-Meyerhof pathway), glucose => pyruvate (M00001)
* Pentose phosphate pathway, non-oxidative phase, fructose-6P => ribose-5P (M00007)
* Citrate cycle (TCA cycle, Krebs cycle) (M00009)
* Propanoyl-CoA metabolism, propanoyl-CoA => succinyl-CoA (M00741)
* Glycine cleavage system (M00621)
* Pyruvate oxidation, pyruvate => acetyl-CoA (M00307)
